ST32113_grampos_2022gapclosed (jeremymchacon/comets_protocols): 4 hydroxyphenylacetate catabolism
Organism: an organism or community that the file does not name
4 reactions and 4 genes.
The model file names no subsystems; reactions are grouped by the subsystem or pathway that their identifiers have in BiGG, VMH, KEGG or MetaCyc, so a group may be only a fragment of its pathway.

1. 4 hydroxyphenylacetate 3 monooxygenase nadh (HPA3MO), EC 1.14.14.9
   H+ + NADH + O2 + 4-Hydroxyphenylacetate → H2O + NAD+ + 3-4-Dihydroxyphenylacetate  (cytosol)
   Genes: ST2845494253

2. 3 4 dihydroxyphenylacetate 2 3 dioxygenase (DHPDO), EC 1.13.11.15
   O2 + 3-4-Dihydroxyphenylacetate → H+ + 2-Hydroxy-5-carboxymethylmuconate-Semialdehyde  (cytosol)

3. 4 carboxy 2 hydroxymuconate 6 semialdehyde dehydrogenase (CMCMSAD), EC 1.2.1.60
   H2O + NAD+ + 2-Hydroxy-5-carboxymethylmuconate-Semialdehyde → 2 H+ + NADH + 5-Carboxymethyl-2-hydroxymuconate  (cytosol)
   Genes: ST2845494353

4. 5 carboxy 2 oxohept 3 enedioate decarboxylation (OPTCCL)
   H+ + 5-Carboxy-2-oxohept-3-enedioate → CO2 + 2-Hydroxyhepta-2-4-dienedioate  (cytosol)
   Genes: G_ST2845489943 or ST2845495556